One subsystem of P_copri_DSM18205 (cumbof/muODE), a genome-scale metabolic model of an organism or community that the file does not name: 4 reactions and 1 gene.

1. AMP:diphosphate phospho-D-ribosyltransferase, EC 2.4.2.7
   PRPP + Adenine => PPi + H+ + AMP  (cytosol)
   Genes: NZ_GG662007_1_313

2. GMP:diphosphate 5-phospho-alpha-D-ribosyltransferase, EC 2.4.2.7
   PRPP + Guanine => PPi + H+ + GMP  (cytosol)
   Genes: NZ_GG662007_1_313

3. 1-(5'-Phosphoribosyl)-5-amino-4-imidazolecarboxamide:pyrophosphate phosphoribosyltransferase, EC 2.4.2.7
   PRPP + 5-Amino-4-imidazolecarboxyamide => PPi + H+ + AICAR  (cytosol)
   Genes: NZ_GG662007_1_313

4. adenine phosphoribosyltransferase, EC 2.4.2.7
   PPi + H+ + AICAR <=> PRPP + C04051  (cytosol)
   Genes: NZ_GG662007_1_313

Subsystem: adenine and adenosine salvage I